ModelinRefCondition_sl2a6o_c (bgoli/cbmpy-dev): Threonine and Lysine Metabolism
Organism: an organism or community that the file does not name
10 reactions.
The model file names no subsystems; reactions are grouped by the subsystem or pathway that their identifiers have in BiGG, VMH, KEGG or MetaCyc, so a group may be only a fragment of its pathway.

1. homoserine kinase, EC 2.7.1.39
   ATP + L-Homoserine → ADP + H+ + O-Phospho-L-homoserine  (cytosol)

2. threonine synthase, EC 4.2.3.1
   H2O + O-Phospho-L-homoserine → Phosphate + L-Threonine  (cytosol)

3. succinyl-diaminopimelate desuccinylase, EC 3.5.1.18
   H2O + N-Succinyl-LL-2,6-diaminoheptanedioate → LL-2,6-Diaminoheptanedioate + Succinate  (cytosol)

4. diaminopimelate epimerase, EC 5.1.1.7
   LL-2,6-Diaminoheptanedioate ⇌ meso-2,6-Diaminoheptanedioate  (cytosol)

5. diaminopimelate decarboxylase, EC 4.1.1.20
   H+ + meso-2,6-Diaminoheptanedioate → CO2 + L-Lysine  (cytosol)

6. lysine decarboxylase, EC 4.1.1.18
   H+ + L-Lysine → CO2 + 1,5-Diaminopentane  (cytosol)

7. succinyldiaminopimelate transaminase, EC 2.6.1.17
   2-Oxoglutarate + N-Succinyl-LL-2,6-diaminoheptanedioate ⇌ L-Glutamate + N-Succinyl-2-L-amino-6-oxoheptanedioate  (cytosol)

8. dihydrodipicolinate synthase
   Pyruvate + L-Aspartate 4-semialdehyde → H+ + 2 H2O + 2,3-Dihydrodipicolinate  (cytosol)

9. dihydrodipicolinate reductase (NADPH), EC 1.3.1.26
   H+ + Nicotinamide adenine dinucleotide phosphate - reduced + 2,3-Dihydrodipicolinate → Nicotinamide adenine dinucleotide phosphate + 2,3,4,5-Tetrahydrodipicolinate  (cytosol)

10. tetrahydrodipicolinate succinylase, EC 2.3.1.117
   H2O + 2,3,4,5-Tetrahydrodipicolinate + Succinyl-CoA → Coenzyme A + N-Succinyl-2-L-amino-6-oxoheptanedioate  (cytosol)